A KEGG organism pathway
Organism: Bifidobacterium bifidum PRL2010 (Prokaryotes > Bacteria > Actinomycetota > Bifidobacterium)
Genes are placed on KEGG's reference pathway by orthology. The organism may not use every step.

Genes
* rpoB (BBPR_0418): RpoB DNA-directed RNA polymerase beta chain [K03043; EC 2.7.7.6]
* rpoC (BBPR_0419): RpoC DNA-directed RNA polymerase beta' chain [K03046; EC 2.7.7.6]
* rpoA (BBPR_1531): RpoA DNA-directed RNA polymerase alpha chain [K03040; EC 2.7.7.6]
* rpoZ (BBPR_0624): RpoZ DNA-directed RNA polymerase omega chain [K03060; EC 2.7.7.6]

The pathway described above: RNA polymerase - Bifidobacterium bifidum PRL2010
KEGG pathway bbp03020
Class: Genetic Information Processing > Transcription
